glutathione-glutaredoxin redox reactions in an organism or community that the file does not name
Subsystem of output (mishakula-group/BioEMMA_article), a genome-scale metabolic model of an organism or community that the file does not name. It holds 3 reactions.

- 2 GSH + Insulin <=> Oxidized glutathione + Insulin dithiol in the cytosol. Glutathione:protein-disulfide oxidoreductase (EC 1.8.4.2), no gene assigned.
- Oxidized glutathione + Protein dithiol <=> 2 GSH + Protein disulfide in the cytosol. Glutathione:protein-disulfide oxidoreductase (EC 1.8.4.2), no gene assigned.
- 2 GSH + glutaredoxin (oxidized) <=> Oxidized glutathione + glutaredoxin (reduced) in the cytosol. glutaredoxin reductase (EC 1.8.4.2), no gene assigned.